# Cardiolipin Biosynthesis CL(22:5(4Z,7Z,10Z,13Z,16Z)/22:6(4Z,7Z,10Z,13Z,16Z,19Z)/22:6(4Z,7Z,10Z,13Z,16Z,19Z)/20:4(5Z,8Z,11Z,14Z)) (SMP0080232, PW081248)

Organism: Bos taurus
Category: Metabolic

## Description
Cardiolipin (CL) is an important component of the inner mitochondrial membrane where it constitutes about 20% of the total lipid composition. It is essential for the optimal function of numerous enzymes that are involved in mitochondrial energy metabolism. (Wikipedia) Cardiolipin biosynthesis occurs mainly in the mitochondria, but there also exists an alternative synthesis route for CDP-diacylglycerol that takes place in the endoplasmic reticulum. This second route may supplement this pathway. All membrane-localized enzymes are coloured dark green in the image. First, dihydroxyacetone phosphate (or glycerone phosphate) from glycolysis is used by the cytosolic enzyme glycerol-3-phosphate dehydrogenase [NAD(+)] to synthesize sn-glycerol 3-phosphate. Second, the mitochondrial outer membrane enzyme glycerol-3-phosphate acyltransferase esterifies an acyl-group to the sn-1 position of sn-glycerol 3-phosphate to form 1-acyl-sn-glycerol 3-phosphate (lysophosphatidic acid or LPA). Third, the enzyme 1-acyl-sn-glycerol-3-phosphate acyltransferase converts LPA into phosphatidic acid (PA or 1,2-diacyl-sn-glycerol 3-phosphate) by esterifying an acyl-group to the sn-2 position of the glycerol backbone. PA is then transferred to the inner mitochondrial membrane to continue cardiolipin synthesis. Fourth, magnesium-dependent phosphatidate cytidylyltransferase catalyzes the conversion of PA into CDP-diacylglycerol. Fifth, CDP-diacylglycerol--glycerol-3-phosphate 3-phosphatidyltransferase synthesizes phosphatidylglycerophosphate (PGP). Sixth, phosphatidylglycerophosphatase and protein-tyrosine phosphatase dephosphorylates PGP to form phosphatidylglycerol (PG). Last, cardiolipin synthase catalyzes the synthesis of cardiolipin by transferring a phosphatidyl group from a second CDP-diacylglycerol to PG. It requires a divalent metal cation cofactor.

## Reactions
1. NADH + Dihydroxyacetone phosphate + Hydrogen Ion => NAD + Glycerol 3-phosphate; catalyst: Glycerol-3-phosphate dehydrogenase [NAD(+)], cytoplasmic (GPD1)
2. Osbondoyl-CoA + Glycerol 3-phosphate => Coenzyme A + LPA(22:5(4Z,7Z,10Z,13Z,16Z)/0:0); catalyst: Dihydroxyacetone phosphate acyltransferase (GNPAT)
3. Docosahexaenoyl-CoA + LPA(22:5(4Z,7Z,10Z,13Z,16Z)/0:0) => Coenzyme A + PA(22:5(4Z,7Z,10Z,13Z,16Z)/22:6(4Z,7Z,10Z,13Z,16Z,19Z)); catalyst: 1-acyl-sn-glycerol-3-phosphate acyltransferase delta (AGPAT4)
4. Transport: PA(22:5(4Z,7Z,10Z,13Z,16Z)/22:6(4Z,7Z,10Z,13Z,16Z,19Z)) [Mitochondrial Outer Membrane] => PA(22:5(4Z,7Z,10Z,13Z,16Z)/22:6(4Z,7Z,10Z,13Z,16Z,19Z)) [Mitochondrial Inner Membrane]
5. Cytidine triphosphate + PA(22:5(4Z,7Z,10Z,13Z,16Z)/22:6(4Z,7Z,10Z,13Z,16Z,19Z)) => Pyrophosphate + CDP-DG(22:5(4Z,7Z,10Z,13Z,16Z)/22:6(4Z,7Z,10Z,13Z,16Z,19Z)); catalyst: Phosphatidate cytidylyltransferase 2 (CDS2); EC 2.7.7.41
6. CDP-DG(22:5(4Z,7Z,10Z,13Z,16Z)/22:6(4Z,7Z,10Z,13Z,16Z,19Z)) + Glycerol 3-phosphate => Cytidine monophosphate + PGP(22:5(4Z,7Z,10Z,13Z,16Z)/22:6(4Z,7Z,10Z,13Z,16Z,19Z)); catalyst: CDP-diacylglycerol--glycerol-3-phosphate 3-phosphatidyltransferase, mitochondrial (PGS1); EC 2.7.8.5
7. Water + PGP(22:5(4Z,7Z,10Z,13Z,16Z)/22:6(4Z,7Z,10Z,13Z,16Z,19Z)) => PG(22:5(4Z,7Z,10Z,13Z,16Z)/22:6(4Z,7Z,10Z,13Z,16Z,19Z)) + Phosphate; catalyst: Protein tyrosine phosphatase, mitochondrial 1 (PTPMT1)
8. PG(22:5(4Z,7Z,10Z,13Z,16Z)/22:6(4Z,7Z,10Z,13Z,16Z,19Z)) + CDP-DG(22:6(4Z,7Z,10Z,13Z,16Z,19Z)/20:4(5Z,8Z,11Z,14Z)) => CL(22:5(4Z,7Z,10Z,13Z,16Z)/22:6(4Z,7Z,10Z,13Z,16Z,19Z)/22:6(4Z,7Z,10Z,13Z,16Z,19Z)/20:4(5Z,8Z,11Z,14Z)) + Cytidine monophosphate; catalyst: CRLS1 protein (CRLS1)

## Linked pathways
Glycolysis via Dihydroxyacetone phosphate

## Proteins
Glycerol-3-phosphate dehydrogenase [NAD(+)], cytoplasmic (GPD1, Q5EA88); Phosphatidate cytidylyltransferase 2 (CDS2, A0JNC1); Dihydroxyacetone phosphate acyltransferase (GNPAT, A4IF87); CDP-diacylglycerol--glycerol-3-phosphate 3-phosphatidyltransferase, mitochondrial (PGS1, Q2KJ28); CRLS1 protein (CRLS1, A5PJS7); Protein tyrosine phosphatase, mitochondrial 1 (PTPMT1, Q2NKZ7); 1-acyl-sn-glycerol-3-phosphate acyltransferase delta (AGPAT4, Q5E9R2)

## Metabolites
CDP-DG(22:5(4Z,7Z,10Z,13Z,16Z)/22:6(4Z,7Z,10Z,13Z,16Z,19Z)); CDP-DG(22:6(4Z,7Z,10Z,13Z,16Z,19Z)/20:4(5Z,8Z,11Z,14Z)); CL(22:5(4Z,7Z,10Z,13Z,16Z)/22:6(4Z,7Z,10Z,13Z,16Z,19Z)/22:6(4Z,7Z,10Z,13Z,16Z,19Z)/20:4(5Z,8Z,11Z,14Z)); Coenzyme A; Cytidine monophosphate; Cytidine triphosphate; Dihydroxyacetone phosphate; Docosahexaenoyl-CoA; Glycerol 3-phosphate; Hydrogen Ion; LPA(22:5(4Z,7Z,10Z,13Z,16Z)/0:0); NAD; NADH; Osbondoyl-CoA; PA(22:5(4Z,7Z,10Z,13Z,16Z)/22:6(4Z,7Z,10Z,13Z,16Z,19Z)); PG(22:5(4Z,7Z,10Z,13Z,16Z)/22:6(4Z,7Z,10Z,13Z,16Z,19Z)); PGP(22:5(4Z,7Z,10Z,13Z,16Z)/22:6(4Z,7Z,10Z,13Z,16Z,19Z)); Phosphate; Pyrophosphate; Water